One subsystem of SRR9275238.asm1 (Gibbons-Lab/2021_microbiome_course_data), a genome-scale metabolic model of an organism or community that the file does not name: 4 reactions and 1 gene.
The model file names no subsystems; reactions are grouped by the subsystem or pathway that their identifiers have in BiGG, VMH, KEGG or MetaCyc, so a group may be only a fragment of its pathway.

1. Alpha-glucuronidase, de-branching xylan
   H2O + Xylan (4 backbone units, 1 glcur side chain) <=> D-Glucuronate + Xylotetraose  (cytosol)
   MetaNetX MNXR100232

2. Exo-xylosidase
   3 H2O + Xylotetraose <=> 4 D-Xylose  (cytosol)
   Genes: k141_43_31
   MetaNetX MNXR105258

3. Exo-xylosidase
   2 H2O + Xylotriose <=> 3 D-Xylose  (cytosol)
   Genes: k141_43_31
   MetaNetX MNXR105259

4. Exo-xylosidase
   H2O + Xylobiose <=> 2 D-Xylose  (cytosol)
   Genes: k141_43_31
   MetaNetX MNXR105260

Subsystem: Xylan Metabolism